One subsystem of Mergem of  translated to metanetx (mergem v1.1.0) (natJimenez/eukaryo_methods), a genome-scale metabolic model of an organism or community that the file does not name: 3 reactions and 4 genes.

1. beta-alanine-pyruvate transaminase
   3-oxopropanoate + L-alanine ⇌ β-alanine + pyruvate  (cytosol)
   Genes: gp_EGV__NINE____TWO____THREE____ONE____ONE______FOUR____SIX______ONE__

2. short-chain-acyl-CoA dehydrogenase
   propanoyl-CoA + an oxidized electron-transfer flavoprotein + H+ → acryloyl-CoA + a reduced electron-transfer flavoprotein  (cytosol)
   Genes: gp_EGW__ONE____ZERO____FIVE____ZERO____ONE______FOUR____SIX______ONE__ or gp_EGW__ONE____ZERO____FIVE____NINE____FIVE______FOUR____SIX______ONE__

3. 3-hydroxypropanoyl-CoA hydrolase
   3-hydroxypropanoyl-CoA + H2O → H+ + 3-hydroxypropanoate + CoA  (cytosol)
   Genes: gp_EGW__ONE____FOUR____FOUR____EIGHT____ONE______FOUR____SIX______ONE__

Subsystem: beta-alanine biosynthesis II